One subsystem of Male whole body metabolic reconstruction, Harvey. (Digital-Metabolic-Twin-Centre/gpuGEM), a genome-scale metabolic model of Homo sapiens: 47122 reactions and 439 genes (part 110 of 230).
The model file names no subsystems; reactions are grouped by the subsystem or pathway that their identifiers have in BiGG, VMH, KEGG or MetaCyc, so a group may be only a fragment of its pathway.

reaction | equation | compartment | EC | gene rule | PMID
Agland_ATPS4m | Agland_adp [mitochondrion] + Agland_pi [mitochondrion] + 4 Agland_h [compartment i] → Agland_h2o [mitochondrion] + 3 Agland_h [mitochondrion] + Agland_atp [mitochondrion] | several | - | ((ATP5F1D and ATP5F1A and ATP5F1B and ATP5F1C and ATP5F1E) or (ATP5F1A and ATP5F1D and ATP5F1E and ATP5F1B and ATP5F1C) or (ATP5F1D and ATP5F1C and ATP5F1A and ATP5F1E and ATP5F1B) or (ATP5F1A and ATP5F1D and ATP5F1B and ATP5F1C and ATP5F1E) or (ATP5F1D and ATP5F1A and ATP5F1E and ATP5F1B and ATP5F1C) or (ATP5F1D and ATP5F1A and ATP5F1B and ATP5F1C and ATP5F1E) or (ATP5F1D and ATP5F1A and ATP5F1E and ATP5F1B and ATP5F1C) or (ATP5F1D and ATP5F1A and ATP5F1C and ATP5F1B and ATP5F1E) or (ATP5F1A and ATP5F1C and ATP5F1D and ATP5F1B and ATP5F1E) or (ATP5F1D and ATP5F1A and ATP5F1B and ATP5F1C and ATP5F1E) or (ATP5F1D and ATP5F1E and ATP5F1B and ATP5F1C and ATP5F1A) or (ATP5F1D and ATP5F1B and ATP5F1C and ATP5F1A and ATP5F1E) or (ATP5F1D and ATP5F1C and ATP5F1B and ATP5F1A and ATP5F1E) or (ATP5F1C and ATP5F1D and ATP5F1E and ATP5F1B and ATP5F1A) or (ATP5F1D and ATP5F1A and ATP5F1C and ATP5F1E and ATP5F1B) or (ATP5F1D and ATP5F1A and ATP5F1E and ATP5F1B and ATP5F1C) or (ATP5F1D and ATP5F1C and ATP5F1A and ATP5F1B and ATP5F1E) or (ATP5F1D and ATP5F1B and ATP5F1C and ATP5F1A and ATP5F1E) or (ATP5F1C and ATP5F1D and ATP5F1B and ATP5F1A and ATP5F1E) or (ATP5F1D and ATP5F1E and ATP5F1B and ATP5F1C and ATP5F1A) or (ATP5F1C and ATP5F1D and ATP5F1A and ATP5F1B and ATP5F1E) or (ATP5F1D and ATP5F1C and ATP5F1E and ATP5F1B and ATP5F1A) or (ATP5F1A and ATP5F1C and ATP5F1D and ATP5F1E and ATP5F1B) or (ATP5F1C and ATP5F1D and ATP5F1A and ATP5F1E and ATP5F1B)) and ((ATP5MG and NSF and ATP5PD and ATP5MF and ATP5PF and ATP5MC1 and ATP5ME and ATP5PB) or (ATP5MC3 and NSF and ATP5PB and ATP5PD and ATP5ME and ATP5MG and ATP5MF and ATP5PF) or (NSF and ATP5PB and ATP5PD and ATP5ME and ATP5MG and ATP5MC2 and ATP5MF and ATP5PF) or (ATP5MG and NSF and ATP5PD and ATP5PF and ATP5MF and ATP5MC3 and ATP5ME and ATP5PB) or (NSF and ATP5PB and ATP5PD and ATP5MC1 and ATP5ME and ATP5MG and ATP5MF and ATP5PF) or (ATP5MC3 and NSF and ATP5MF and ATP5PB and ATP5PD and ATP5ME and ATP5MG and ATP5PF) or (ATP5MG and NSF and ATP5PD and ATP5MF and ATP5PF and ATP5PB and ATP5MC3 and ATP5ME) or (ATP5MC3 and ATP5MG and NSF and ATP5PD and ATP5PB and ATP5MF and ATP5PF and ATP5ME) or (ATP5MG and NSF and ATP5PD and ATP5PB and ATP5PF and ATP5MF and ATP5MC3 and ATP5ME) or (NSF and ATP5MF and ATP5PD and ATP5PF and ATP5MC1 and ATP5ME and ATP5PB and ATP5MG) or (ATP5MG and ATP5MC2 and NSF and ATP5PD and ATP5PF and ATP5MF and ATP5ME and ATP5PB) or (ATP5MG and NSF and ATP5PD and ATP5MF and ATP5PB and ATP5PF and ATP5MC3 and ATP5ME) or (ATP5MG and NSF and ATP5MC1 and ATP5MF and ATP5PB and ATP5PD and ATP5PF and ATP5ME) or (ATP5MG and NSF and ATP5PD and ATP5MF and ATP5MC3 and ATP5PF and ATP5ME and ATP5PB) or (NSF and ATP5PD and ATP5ME and ATP5PB and ATP5MG and ATP5MF and ATP5PF and ATP5MC3) or (NSF and ATP5MF and ATP5PB and ATP5PD and ATP5MC1 and ATP5ME and ATP5MG and ATP5PF) or (ATP5MG and NSF and ATP5MC1 and ATP5PD and ATP5MF and ATP5PF and ATP5ME and ATP5PB) or (NSF and ATP5PD and ATP5ME and ATP5PB and ATP5MG and ATP5PF and ATP5MC3 and ATP5MF) or (NSF and ATP5MF and ATP5PD and ATP5ME and ATP5PB and ATP5MG and ATP5MC3 and ATP5PF) or (ATP5MG and ATP5MC2 and NSF and ATP5PD and ATP5MF and ATP5PB and ATP5PF and ATP5ME) or (NSF and ATP5PD and ATP5PF and ATP5ME and ATP5PB and ATP5MG and ATP5MC3 and ATP5MF) or (NSF and ATP5PF and ATP5PB and ATP5PD and ATP5ME and ATP5MG and ATP5MC2 and ATP5MF) or (ATP5MG and ATP5MC2 and NSF and ATP5PD and ATP5MF and ATP5PF and ATP5ME and ATP5PB) or (ATP5MC3 and NSF and ATP5PB and ATP5PD and ATP5ME and ATP5MG and ATP5MF and ATP5PF) or (ATP5MG and NSF and ATP5PD and ATP5PB and ATP5PF and ATP5MF and ATP5MC3 and ATP5ME) or (NSF and ATP5MF and ATP5PB and ATP5PD and ATP5ME and ATP5MG and ATP5MC2 and ATP5PF) or (NSF and ATP5PD and ATP5MC1 and ATP5ME and ATP5PB and ATP5MG and ATP5MF and ATP5PF) or (ATP5MC3 and ATP5MG and NSF and ATP5PD and ATP5MF and ATP5PB and ATP5PF and ATP5ME) or (ATP5MG and NSF and ATP5MC1 and ATP5MF and ATP5PD and ATP5PF and ATP5ME and ATP5PB) or (NSF and ATP5PB and ATP5PF and ATP5PD and ATP5MC1 and ATP5ME and ATP5MG and ATP5MF) or (NSF and ATP5MF and ATP5PB and ATP5PD and ATP5ME and ATP5MC3 and ATP5MG and ATP5PF) or (ATP5MG and ATP5MC2 and NSF and ATP5PD and ATP5MF and ATP5PB and ATP5PF and ATP5ME) or (ATP5MG and NSF and ATP5MC1 and ATP5PB and ATP5PD and ATP5MF and ATP5PF and ATP5ME) or (ATP5MG and NSF and ATP5PD and ATP5MC2 and ATP5PB and ATP5PF and ATP5MF and ATP5ME) or (ATP5MG and NSF and ATP5MC1 and ATP5PD and ATP5MF and ATP5PF and ATP5ME and ATP5PB) or (NSF and ATP5PD and ATP5ME and ATP5MC3 and ATP5PB and ATP5MG and ATP5MF and ATP5PF) or (ATP5MC2 and NSF and ATP5MF and ATP5PB and ATP5PD and ATP5ME and ATP5MG and ATP5PF) or (NSF and ATP5MF and ATP5PB and ATP5PD and ATP5ME and ATP5MG and ATP5MC3 and ATP5PF) or (ATP5MC3 and ATP5MG and NSF and ATP5PD and ATP5MF and ATP5PF and ATP5PB and ATP5ME) or (NSF and ATP5PB and ATP5PD and ATP5PF and ATP5ME and ATP5MG and ATP5MC3 and ATP5MF) or (ATP5MG and NSF and ATP5PD and ATP5PF and ATP5PB and ATP5MF and ATP5MC3 and ATP5ME) or (NSF and ATP5PB and ATP5PF and ATP5PD and ATP5ME and ATP5MC3 and ATP5MG and ATP5MF) or (NSF and ATP5PB and ATP5PD and ATP5ME and ATP5MC3 and ATP5MG and ATP5MF and ATP5PF) or (NSF and ATP5PF and ATP5PD and ATP5MC1 and ATP5ME and ATP5PB and ATP5MG and ATP5MF) or (ATP5MG and NSF and ATP5MC1 and ATP5PD and ATP5PB and ATP5PF and ATP5MF and ATP5ME) or (ATP5MG and NSF and ATP5PD and ATP5PB and ATP5PF and ATP5MF and ATP5MC1 and ATP5ME) or (ATP5MC3 and NSF and ATP5PB and ATP5PD and ATP5ME and ATP5MG and ATP5MF and ATP5PF) or (ATP5MG and NSF and ATP5PD and ATP5MF and ATP5PF and ATP5MC1 and ATP5ME and ATP5PB) or (ATP5MG and NSF and ATP5MC1 and ATP5PD and ATP5MF and ATP5PF and ATP5PB and ATP5ME) or (ATP5MG and NSF and ATP5PD and ATP5MF and ATP5PF and ATP5ME and ATP5MC3 and ATP5PB) or (ATP5MG and ATP5MC2 and NSF and ATP5PD and ATP5PB and ATP5PF and ATP5MF and ATP5ME) or (ATP5MG and ATP5MC2 and NSF and ATP5PD and ATP5PF and ATP5MF and ATP5PB and ATP5ME) or (ATP5MG and NSF and ATP5MC1 and ATP5PF and ATP5PB and ATP5PD and ATP5MF and ATP5ME) or (ATP5MG and NSF and ATP5MC1 and ATP5PD and ATP5PB and ATP5PF and ATP5MF and ATP5ME) or (ATP5MG and NSF and ATP5PD and ATP5MF and ATP5MC2 and ATP5PB and ATP5PF and ATP5ME) or (NSF and ATP5PB and ATP5PD and ATP5ME and ATP5MG and ATP5MF and ATP5PF and ATP5MC3) or (ATP5MG and NSF and ATP5MC1 and ATP5MF and ATP5PB and ATP5PD and ATP5PF and ATP5ME) or (ATP5MG and NSF and ATP5PD and ATP5PB and ATP5PF and ATP5MF and ATP5ME and ATP5MC3) or (ATP5MG and NSF and ATP5PD and ATP5MF and ATP5PF and ATP5PB and ATP5MC1 and ATP5ME) or (NSF and ATP5PB and ATP5PD and ATP5PF and ATP5ME and ATP5MG and ATP5MC2 and ATP5MF) or (ATP5MC3 and NSF and ATP5PB and ATP5PD and ATP5ME and ATP5MG and ATP5PF and ATP5MF) or (NSF and ATP5PD and ATP5ME and ATP5PB and ATP5MG and ATP5MC2 and ATP5MF and ATP5PF) or (ATP5MG and ATP5MC2 and NSF and ATP5PD and ATP5MF and ATP5PB and ATP5PF and ATP5ME) or (ATP5MC2 and NSF and ATP5MF and ATP5PD and ATP5ME and ATP5PB and ATP5MG and ATP5PF) or (ATP5MG and NSF and ATP5PD and ATP5MF and ATP5MC2 and ATP5PB and ATP5PF and ATP5ME) or (ATP5MG and NSF and ATP5PD and ATP5PB and ATP5MF and ATP5PF and ATP5MC1 and ATP5ME) or (ATP5MC3 and ATP5MG and NSF and ATP5PD and ATP5PB and ATP5MF and ATP5PF and ATP5ME) or (NSF and ATP5PF and ATP5PB and ATP5PD and ATP5ME and ATP5MG and ATP5MF and ATP5MC3) or (ATP5MC3 and NSF and ATP5PD and ATP5ME and ATP5PB and ATP5MG and ATP5MF and ATP5PF) or (ATP5MC2 and NSF and ATP5PB and ATP5PD and ATP5ME and ATP5MG and ATP5PF and ATP5MF) or (ATP5MG and NSF and ATP5PD and ATP5MF and ATP5PB and ATP5PF and ATP5MC1 and ATP5ME) or (NSF and ATP5PD and ATP5MC1 and ATP5ME and ATP5PB and ATP5MG and ATP5PF and ATP5MF) or (ATP5MC3 and NSF and ATP5MF and ATP5PB and ATP5PD and ATP5ME and ATP5MG and ATP5PF) or (ATP5MC2 and NSF and ATP5PB and ATP5PD and ATP5ME and ATP5MG and ATP5MF and ATP5PF) or (NSF and ATP5PB and ATP5PD and ATP5ME and ATP5MG and ATP5MF and ATP5PF and ATP5MC3) or (ATP5MG and NSF and ATP5PD and ATP5MF and ATP5PB and ATP5PF and ATP5ME and ATP5MC3) or (ATP5MC3 and NSF and ATP5PF and ATP5PD and ATP5ME and ATP5PB and ATP5MG and ATP5MF) or (ATP5MG and NSF and ATP5PD and ATP5PB and ATP5MF and ATP5PF and ATP5MC1 and ATP5ME) or (ATP5MG and NSF and ATP5PD and ATP5PF and ATP5MF and ATP5MC2 and ATP5PB and ATP5ME) or (ATP5MG and NSF and ATP5MC1 and ATP5PD and ATP5MF and ATP5PF and ATP5ME and ATP5PB) or (NSF and ATP5PB and ATP5PD and ATP5ME and ATP5MG and ATP5MC2 and ATP5MF and ATP5PF) or (NSF and ATP5MF and ATP5PF and ATP5PB and ATP5PD and ATP5MC1 and ATP5ME and ATP5MG) or (NSF and ATP5PF and ATP5PD and ATP5ME and ATP5PB and ATP5MG and ATP5MF and ATP5MC3) or (ATP5MC3 and NSF and ATP5MF and ATP5PB and ATP5PD and ATP5ME and ATP5MG and ATP5PF) or (ATP5MG and ATP5MC2 and NSF and ATP5PD and ATP5PF and ATP5MF and ATP5ME and ATP5PB) or (NSF and ATP5MF and ATP5PD and ATP5ME and ATP5PB and ATP5MG and ATP5PF and ATP5MC3) or (ATP5MG and NSF and ATP5PD and ATP5MF and ATP5PB and ATP5PF and ATP5MC3 and ATP5ME) or (ATP5MG and NSF and ATP5PD and ATP5MF and ATP5PB and ATP5PF and ATP5MC1 and ATP5ME) or (ATP5MG and ATP5MC2 and NSF and ATP5PD and ATP5PB and ATP5MF and ATP5PF and ATP5ME) or (ATP5MC3 and ATP5MG and NSF and ATP5PD and ATP5MF and ATP5PB and ATP5PF and ATP5ME) or (ATP5MG and NSF and ATP5PD and ATP5PF and ATP5MF and ATP5ME and ATP5MC3 and ATP5PB) or (ATP5MC2 and NSF and ATP5PD and ATP5PF and ATP5ME and ATP5PB and ATP5MG and ATP5MF) or (ATP5MC2 and NSF and ATP5MF and ATP5PB and ATP5PF and ATP5PD and ATP5ME and ATP5MG) or (ATP5MC3 and NSF and ATP5PD and ATP5ME and ATP5PB and ATP5MG and ATP5PF and ATP5MF) or (NSF and ATP5PF and ATP5PB and ATP5PD and ATP5ME and ATP5MC3 and ATP5MG and ATP5MF) or (NSF and ATP5PF and ATP5PD and ATP5ME and ATP5MC3 and ATP5PB and ATP5MG and ATP5MF) or (ATP5MG and NSF and ATP5PD and ATP5MF and ATP5MC3 and ATP5PF and ATP5ME and ATP5PB) or (ATP5MG and NSF and ATP5MC1 and ATP5PF and ATP5PD and ATP5MF and ATP5ME and ATP5PB) or (ATP5MG and NSF and ATP5PD and ATP5PB and ATP5MF and ATP5MC1 and ATP5PF and ATP5ME) or (ATP5MG and NSF and ATP5PD and ATP5PF and ATP5MF and ATP5ME and ATP5MC3 and ATP5PB) or (ATP5MC3 and ATP5MG and NSF and ATP5PD and ATP5MF and ATP5PB and ATP5PF and ATP5ME) or (ATP5MG and NSF and ATP5MC1 and ATP5PB and ATP5PD and ATP5MF and ATP5PF and ATP5ME) or (ATP5MG and NSF and ATP5PD and ATP5MF and ATP5PB and ATP5MC1 and ATP5PF and ATP5ME) or (NSF and ATP5MF and ATP5PD and ATP5ME and ATP5PB and ATP5MG and ATP5PF and ATP5MC3) or (NSF and ATP5PB and ATP5PD and ATP5ME and ATP5MG and ATP5MC3 and ATP5MF and ATP5PF) or (ATP5MG and ATP5MC2 and NSF and ATP5PD and ATP5MF and ATP5PF and ATP5ME and ATP5PB) or (ATP5MG and NSF and ATP5PD and ATP5PB and ATP5PF and ATP5MF and ATP5ME and ATP5MC3) or (ATP5MC3 and NSF and ATP5MF and ATP5PF and ATP5PD and ATP5ME and ATP5PB and ATP5MG) or (NSF and ATP5PB and ATP5PF and ATP5PD and ATP5ME and ATP5MG and ATP5MC3 and ATP5MF) or (ATP5MG and NSF and ATP5PD and ATP5MF and ATP5PF and ATP5MC3 and ATP5ME and ATP5PB) or (ATP5MC3 and ATP5MG and NSF and ATP5PD and ATP5PB and ATP5MF and ATP5PF and ATP5ME) or (ATP5MG and NSF and ATP5MC1 and ATP5PD and ATP5PF and ATP5MF and ATP5ME and ATP5PB) or (NSF and ATP5MF and ATP5PB and ATP5PD and ATP5ME and ATP5MG and ATP5MC3 and ATP5PF) or (ATP5MG and NSF and ATP5PD and ATP5PB and ATP5MF and ATP5MC3 and ATP5PF and ATP5ME) or (ATP5MG and NSF and ATP5PD and ATP5MF and ATP5PF and ATP5MC3 and ATP5ME and ATP5PB) or (ATP5MG and NSF and ATP5MC1 and ATP5PF and ATP5MF and ATP5PD and ATP5ME and ATP5PB) or (ATP5MC2 and NSF and ATP5PB and ATP5PD and ATP5ME and ATP5MG and ATP5MF and ATP5PF) or (ATP5MG and ATP5MC2 and NSF and ATP5PD and ATP5MF and ATP5PB and ATP5PF and ATP5ME) or (NSF and ATP5PB and ATP5PD and ATP5ME and ATP5MG and ATP5MC2 and ATP5MF and ATP5PF) or (NSF and ATP5PB and ATP5PD and ATP5ME and ATP5MC3 and ATP5MG and ATP5PF and ATP5MF) or (ATP5MG and NSF and ATP5PD and ATP5MF and ATP5PF and ATP5MC1 and ATP5ME and ATP5PB) or (ATP5MG and NSF and ATP5PD and ATP5MF and ATP5PF and ATP5ME and ATP5MC3 and ATP5PB) or (ATP5MG and NSF and ATP5PD and ATP5MF and ATP5MC2 and ATP5PB and ATP5PF and ATP5ME) or (NSF and ATP5PB and ATP5PD and ATP5ME and ATP5MC3 and ATP5MG and ATP5MF and ATP5PF) or (ATP5MG and NSF and ATP5PD and ATP5PB and ATP5PF and ATP5MF and ATP5ME and ATP5MC3) or (ATP5MG and NSF and ATP5MC1 and ATP5PD and ATP5MF and ATP5PB and ATP5PF and ATP5ME) or (ATP5MG and NSF and ATP5PD and ATP5MF and ATP5PF and ATP5ME and ATP5MC3 and ATP5PB) or (ATP5MG and NSF and ATP5PD and ATP5MF and ATP5PB and ATP5MC2 and ATP5PF and ATP5ME) or (NSF and ATP5PD and ATP5MC1 and ATP5ME and ATP5PB and ATP5MG and ATP5MF and ATP5PF) or (ATP5MG and ATP5MC2 and NSF and ATP5PD and ATP5PB and ATP5MF and ATP5PF and ATP5ME) or (ATP5MC3 and NSF and ATP5PB and ATP5PD and ATP5PF and ATP5ME and ATP5MG and ATP5MF) or (NSF and ATP5MF and ATP5PB and ATP5PD and ATP5ME and ATP5MC3 and ATP5MG and ATP5PF) or (NSF and ATP5PD and ATP5MC1 and ATP5ME and ATP5PB and ATP5MG and ATP5MF and ATP5PF) or (NSF and ATP5MF and ATP5PB and ATP5PD and ATP5MC1 and ATP5ME and ATP5MG and ATP5PF) or (ATP5MG and NSF and ATP5MC1 and ATP5PD and ATP5MF and ATP5PB and ATP5PF and ATP5ME) or (ATP5MG and NSF and ATP5MC1 and ATP5PD and ATP5PB and ATP5PF and ATP5MF and ATP5ME) or (ATP5MC3 and NSF and ATP5MF and ATP5PF and ATP5PB and ATP5PD and ATP5ME and ATP5MG) or (ATP5MG and NSF and ATP5PD and ATP5MF and ATP5PF and ATP5ME and ATP5MC3 and ATP5PB) or (ATP5MG and NSF and ATP5MC1 and ATP5PD and ATP5PB and ATP5MF and ATP5PF and ATP5ME) or (ATP5MG and NSF and ATP5PD and ATP5PB and ATP5MF and ATP5PF and ATP5MC1 and ATP5ME) or (ATP5MC3 and ATP5MG and NSF and ATP5PD and ATP5MF and ATP5PB and ATP5PF and ATP5ME) or (ATP5MG and NSF and ATP5PD and ATP5PB and ATP5MF and ATP5PF and ATP5ME and ATP5MC3) or (NSF and ATP5PB and ATP5PF and ATP5PD and ATP5ME and ATP5MG and ATP5MC2 and ATP5MF) or (ATP5MC3 and NSF and ATP5PB and ATP5PD and ATP5PF and ATP5ME and ATP5MG and ATP5MF) or (ATP5MC2 and NSF and ATP5MF and ATP5PF and ATP5PB and ATP5PD and ATP5ME and ATP5MG) or (ATP5MG and ATP5MC2 and NSF and ATP5PD and ATP5PF and ATP5MF and ATP5ME and ATP5PB) or (NSF and ATP5MF and ATP5PB and ATP5PD and ATP5ME and ATP5MC3 and ATP5MG and ATP5PF) or (ATP5MG and NSF and ATP5PD and ATP5PB and ATP5MF and ATP5PF and ATP5MC1 and ATP5ME) or (ATP5MC2 and NSF and ATP5PB and ATP5PD and ATP5ME and ATP5MG and ATP5PF and ATP5MF) or (ATP5MG and NSF and ATP5PD and ATP5MF and ATP5PB and ATP5PF and ATP5MC1 and ATP5ME) or (ATP5MG and NSF and ATP5MC1 and ATP5PD and ATP5MF and ATP5PB and ATP5PF and ATP5ME) or (ATP5MG and NSF and ATP5PD and ATP5MF and ATP5MC2 and ATP5PF and ATP5ME and ATP5PB) or (ATP5MC3 and NSF and ATP5PB and ATP5PD and ATP5ME and ATP5MG and ATP5PF and ATP5MF) or (ATP5MG and NSF and ATP5PD and ATP5MF and ATP5MC2 and ATP5PF and ATP5ME and ATP5PB) or (NSF and ATP5PB and ATP5PD and ATP5MC1 and ATP5ME and ATP5MG and ATP5MF and ATP5PF) or (ATP5MG and NSF and ATP5PD and ATP5MF and ATP5PB and ATP5PF and ATP5ME and ATP5MC3) or (ATP5MG and NSF and ATP5PD and ATP5MF and ATP5MC2 and ATP5PB and ATP5PF and ATP5ME) or (NSF and ATP5PD and ATP5PF and ATP5ME and ATP5PB and ATP5MG and ATP5MC2 and ATP5MF) or (ATP5MG and ATP5MC2 and NSF and ATP5PD and ATP5PB and ATP5PF and ATP5MF and ATP5ME) or (ATP5MG and NSF and ATP5PD and ATP5PB and ATP5PF and ATP5MF and ATP5ME and ATP5MC3) or (ATP5MG and NSF and ATP5PD and ATP5MF and ATP5MC3 and ATP5PF and ATP5ME and ATP5PB) or (ATP5MG and ATP5MC2 and NSF and ATP5PD and ATP5PF and ATP5PB and ATP5MF and ATP5ME) or (NSF and ATP5PB and ATP5PD and ATP5ME and ATP5MG and ATP5PF and ATP5MC3 and ATP5MF) or (ATP5MG and NSF and ATP5PD and ATP5PF and ATP5MF and ATP5PB and ATP5ME and ATP5MC3) or (NSF and ATP5PD and ATP5ME and ATP5PB and ATP5MG and ATP5MC3 and ATP5MF and ATP5PF) or (NSF and ATP5PD and ATP5MC1 and ATP5ME and ATP5PB and ATP5MG and ATP5PF and ATP5MF) or (ATP5MG and NSF and ATP5PD and ATP5PB and ATP5PF and ATP5MF and ATP5ME and ATP5MC3) or (ATP5MG and NSF and ATP5PD and ATP5PB and ATP5MC2 and ATP5PF and ATP5MF and ATP5ME) or (ATP5MC3 and NSF and ATP5PD and ATP5ME and ATP5PB and ATP5MG and ATP5MF and ATP5PF) or (ATP5MG and NSF and ATP5MC1 and ATP5PB and ATP5PD and ATP5PF and ATP5MF and ATP5ME) or (ATP5MC2 and NSF and ATP5PF and ATP5PB and ATP5PD and ATP5ME and ATP5MG and ATP5MF) or (ATP5MG and NSF and ATP5PD and ATP5PF and ATP5MF and ATP5MC3 and ATP5ME and ATP5PB) or (NSF and ATP5PB and ATP5PD and ATP5MC1 and ATP5ME and ATP5MG and ATP5PF and ATP5MF) or (ATP5MC3 and NSF and ATP5MF and ATP5PB and ATP5PF and ATP5PD and ATP5ME and ATP5MG) or (ATP5MG and NSF and ATP5PD and ATP5PB and ATP5PF and ATP5MF and ATP5MC3 and ATP5ME) or (ATP5MG and NSF and ATP5MC1 and ATP5PD and ATP5MF and ATP5PF and ATP5ME and ATP5PB) or (NSF and ATP5MF and ATP5PB and ATP5PD and ATP5ME and ATP5MG and ATP5MC2 and ATP5PF) or (ATP5MG and NSF and ATP5PD and ATP5PB and ATP5MF and ATP5MC2 and ATP5PF and ATP5ME) or (ATP5MG and NSF and ATP5PD and ATP5MF and ATP5PB and ATP5PF and ATP5MC1 and ATP5ME) or (ATP5MG and ATP5MC2 and NSF and ATP5PD and ATP5MF and ATP5PF and ATP5ME and ATP5PB) or (ATP5MG and NSF and ATP5MC1 and ATP5MF and ATP5PD and ATP5PF and ATP5ME and ATP5PB) or (NSF and ATP5PF and ATP5PD and ATP5ME and ATP5PB and ATP5MG and ATP5MC2 and ATP5MF)or (ATP5MG and NSF and ATP5PD and ATP5MF and ATP5MC2 and ATP5PB and ATP5PF and ATP5ME) or (ATP5MC3 and ATP5MG and NSF and ATP5PD and ATP5PB and ATP5PF and ATP5MF and ATP5ME) or (ATP5MG and NSF and ATP5MC1 and ATP5PB and ATP5PF and ATP5PD and ATP5MF and ATP5ME) or (ATP5MG and NSF and ATP5PD and ATP5MF and ATP5MC1 and ATP5PF and ATP5ME and ATP5PB) or (ATP5MC3 and ATP5MG and NSF and ATP5PD and ATP5MF and ATP5PF and ATP5ME and ATP5PB) or (NSF and ATP5PB and ATP5PD and ATP5ME and ATP5MG and ATP5MC2 and ATP5MF and ATP5PF) or (ATP5MC3 and ATP5MG and NSF and ATP5PD and ATP5PF and ATP5MF and ATP5ME and ATP5PB) or (ATP5MG and NSF and ATP5PD and ATP5MF and ATP5MC3 and ATP5PF and ATP5ME and ATP5PB) or (ATP5MG and NSF and ATP5PD and ATP5PB and ATP5MF and ATP5MC3 and ATP5PF and ATP5ME) or (ATP5MG and NSF and ATP5PD and ATP5PF and ATP5MF and ATP5ME and ATP5MC3 and ATP5PB) or (ATP5MG and NSF and ATP5PD and ATP5MF and ATP5PB and ATP5PF and ATP5ME and ATP5MC3) or (NSF and ATP5PB and ATP5PD and ATP5ME and ATP5MG and ATP5MF and ATP5PF and ATP5MC3) or (NSF and ATP5MF and ATP5PB and ATP5PD and ATP5PF and ATP5ME and ATP5MG and ATP5MC2) or (ATP5MG and NSF and ATP5MC1 and ATP5PD and ATP5MF and ATP5PF and ATP5ME and ATP5PB) or (NSF and ATP5PB and ATP5PD and ATP5PF and ATP5MC1 and ATP5ME and ATP5MG and ATP5MF) or (ATP5MG and NSF and ATP5MC1 and ATP5PD and ATP5PB and ATP5MF and ATP5PF and ATP5ME) or (ATP5MG and NSF and ATP5PD and ATP5MF and ATP5PF and ATP5MC2 and ATP5ME and ATP5PB) or (ATP5MG and NSF and ATP5MC1 and ATP5PD and ATP5PB and ATP5MF and ATP5PF and ATP5ME) or (NSF and ATP5PB and ATP5PD and ATP5PF and ATP5ME and ATP5MC3 and ATP5MG and ATP5MF) or (NSF and ATP5PD and ATP5ME and ATP5MC3 and ATP5PB and ATP5MG and ATP5MF and ATP5PF) or (ATP5MG and NSF and ATP5MC1 and ATP5PD and ATP5MF and ATP5PF and ATP5ME and ATP5PB) or (NSF and ATP5PB and ATP5PF and ATP5PD and ATP5ME and ATP5MG and ATP5MF and ATP5MC3) or (ATP5MG and NSF and ATP5PD and ATP5MC2 and ATP5PB and ATP5MF and ATP5PF and ATP5ME) or (NSF and ATP5PD and ATP5ME and ATP5MC3 and ATP5PB and ATP5MG and ATP5PF and ATP5MF) or (ATP5MG and NSF and ATP5PD and ATP5MF and ATP5PB and ATP5MC3 and ATP5PF and ATP5ME) or (ATP5MC3 and ATP5MG and NSF and ATP5PD and ATP5MF and ATP5PB and ATP5PF and ATP5ME) or (ATP5MG and NSF and ATP5PD and ATP5PB and ATP5MF and ATP5MC3 and ATP5PF and ATP5ME) or (ATP5MC2 and NSF and ATP5MF and ATP5PD and ATP5PF and ATP5ME and ATP5PB and ATP5MG) or (ATP5MG and NSF and ATP5PD and ATP5MF and ATP5PB and ATP5MC3 and ATP5PF and ATP5ME) or (NSF and ATP5PB and ATP5PD and ATP5ME and ATP5MC3 and ATP5MG and ATP5MF and ATP5PF) or (ATP5MC3 and ATP5MG and NSF and ATP5PD and ATP5MF and ATP5PB and ATP5PF and ATP5ME) or (ATP5MG and NSF and ATP5PD and ATP5MF and ATP5PF and ATP5MC1 and ATP5ME and ATP5PB) or (ATP5MG and NSF and ATP5PD and ATP5MF and ATP5PB and ATP5PF and ATP5MC1 and ATP5ME)or (NSF and ATP5PB and ATP5PD and ATP5MC1 and ATP5ME and ATP5MG and ATP5PF and ATP5MF) or (ATP5MG and NSF and ATP5PD and ATP5MF and ATP5PB and ATP5PF and ATP5MC1 and ATP5ME) or (ATP5MG and ATP5MC2 and NSF and ATP5PD and ATP5MF and ATP5PF and ATP5ME and ATP5PB) or (ATP5MG and NSF and ATP5PD and ATP5MF and ATP5MC3 and ATP5PF and ATP5ME and ATP5PB) or (ATP5MG and NSF and ATP5PD and ATP5MF and ATP5PB and ATP5MC2 and ATP5PF and ATP5ME) or (ATP5MG and NSF and ATP5PD and ATP5MF and ATP5MC2 and ATP5PF and ATP5ME and ATP5PB) or (ATP5MG and NSF and ATP5PD and ATP5PB and ATP5PF and ATP5MF and ATP5MC3 and ATP5ME) or (ATP5MG and ATP5MC2 and NSF and ATP5PD and ATP5PB and ATP5PF and ATP5MF and ATP5ME) or (ATP5MC3 and ATP5MG and NSF and ATP5PD and ATP5MF and ATP5PB and ATP5PF and ATP5ME) or (ATP5MC3 and NSF and ATP5PF and ATP5PB and ATP5PD and ATP5ME and ATP5MG and ATP5MF) or (NSF and ATP5PD and ATP5ME and ATP5MC3 and ATP5PB and ATP5MG and ATP5MF and ATP5PF) or (ATP5MC2 and NSF and ATP5PB and ATP5PF and ATP5PD and ATP5ME and ATP5MG and ATP5MF)or (ATP5MG and NSF and ATP5MC1 and ATP5MF and ATP5PD and ATP5PF and ATP5ME and ATP5PB) or (ATP5MC3 and NSF and ATP5MF and ATP5PB and ATP5PD and ATP5ME and ATP5MG and ATP5PF) or (NSF and ATP5MF and ATP5PB and ATP5PD and ATP5ME and ATP5MG and ATP5MC2 and ATP5PF) or (ATP5MG and NSF and ATP5MC1 and ATP5MF and ATP5PB and ATP5PD and ATP5PF and ATP5ME) or (ATP5MG and NSF and ATP5MC1 and ATP5MF and ATP5PB and ATP5PD and ATP5PF and ATP5ME) or (ATP5MG and NSF and ATP5MC1 and ATP5PD and ATP5MF and ATP5PB and ATP5PF and ATP5ME) or (ATP5MC3 and NSF and ATP5MF and ATP5PD and ATP5ME and ATP5PB and ATP5MG and ATP5PF) or (ATP5MC2 and NSF and ATP5PB and ATP5PF and ATP5PD and ATP5ME and ATP5MG and ATP5MF) or (ATP5MC3 and NSF and ATP5PB and ATP5PD and ATP5ME and ATP5MG and ATP5MF and ATP5PF) or (NSF and ATP5PD and ATP5MC1 and ATP5ME and ATP5PB and ATP5MG and ATP5MF and ATP5PF) or (ATP5MG and NSF and ATP5MC1 and ATP5PB and ATP5PD and ATP5MF and ATP5PF and ATP5ME) or (NSF and ATP5PB and ATP5PD and ATP5ME and ATP5MG and ATP5MC2 and ATP5PF and ATP5MF) or (NSF and ATP5PD and ATP5ME and ATP5MC3 and ATP5PB and ATP5MG and ATP5PF and ATP5MF) or (ATP5MC2 and NSF and ATP5PB and ATP5PD and ATP5ME and ATP5MG and ATP5MF and ATP5PF) or (NSF and ATP5MF and ATP5PF and ATP5PB and ATP5PD and ATP5ME and ATP5MG and ATP5MC2) or (NSF and ATP5PB and ATP5PD and ATP5MC1 and ATP5ME and ATP5MG and ATP5MF and ATP5PF) or (NSF and ATP5PB and ATP5PD and ATP5ME and ATP5MG and ATP5MF and ATP5PF and ATP5MC3) or (NSF and ATP5PF and ATP5PD and ATP5MC1 and ATP5ME and ATP5PB and ATP5MG and ATP5MF) or (ATP5MG and NSF and ATP5MC1 and ATP5PD and ATP5PF and ATP5MF and ATP5ME and ATP5PB) or (ATP5MG and NSF and ATP5PD and ATP5MF and ATP5PB and ATP5MC3 and ATP5PF and ATP5ME) or (ATP5MG and NSF and ATP5MC1 and ATP5PD and ATP5PF and ATP5PB and ATP5MF and ATP5ME) or (ATP5MG and NSF and ATP5PD and ATP5MF and ATP5PB and ATP5MC2 and ATP5PF and ATP5ME) or (ATP5MC2 and NSF and ATP5PB and ATP5PD and ATP5PF and ATP5ME and ATP5MG and ATP5MF) or (ATP5MG and NSF and ATP5MC1 and ATP5MF and ATP5PD and ATP5PF and ATP5ME and ATP5PB) or (ATP5MC3 and ATP5MG and NSF and ATP5PD and ATP5PB and ATP5PF and ATP5MF and ATP5ME) or (ATP5MG and NSF and ATP5PD and ATP5PB and ATP5PF and ATP5MF and ATP5MC1 and ATP5ME) or (ATP5MC3 and ATP5MG and NSF and ATP5PD and ATP5PB and ATP5MF and ATP5PF and ATP5ME) or (ATP5MC2 and NSF and ATP5PD and ATP5ME and ATP5PB and ATP5MG and ATP5MF and ATP5PF) or (ATP5MG and NSF and ATP5PD and ATP5PF and ATP5MF and ATP5MC1 and ATP5ME and ATP5PB) or (NSF and ATP5PD and ATP5ME and ATP5PB and ATP5MG and ATP5MF and ATP5PF and ATP5MC3) or (ATP5MG and NSF and ATP5PD and ATP5MF and ATP5PF and ATP5ME and ATP5MC3 and ATP5PB) or (ATP5MG and ATP5MC2 and NSF and ATP5PD and ATP5MF and ATP5PB and ATP5PF and ATP5ME) or (ATP5MC3 and ATP5MG and NSF and ATP5PD and ATP5MF and ATP5PF and ATP5ME and ATP5PB) or (NSF and ATP5PB and ATP5PD and ATP5PF and ATP5MC1 and ATP5ME and ATP5MG and ATP5MF) or (ATP5MG and NSF and ATP5PD and ATP5PB and ATP5MF and ATP5PF and ATP5MC3 and ATP5ME) or (ATP5MG and NSF and ATP5MC1 and ATP5PD and ATP5PB and ATP5MF and ATP5PF and ATP5ME) or (ATP5MG and ATP5MC2 and NSF and ATP5PD and ATP5MF and ATP5PB and ATP5PF and ATP5ME) or (ATP5MG and NSF and ATP5PD and ATP5MF and ATP5PB and ATP5MC2 and ATP5PF and ATP5ME) or (NSF and ATP5MF and ATP5PB and ATP5PF and ATP5PD and ATP5MC1 and ATP5ME and ATP5MG) or (ATP5MG and NSF and ATP5MC1 and ATP5PB and ATP5PD and ATP5PF and ATP5MF and ATP5ME) or (ATP5MG and NSF and ATP5PD and ATP5PB and ATP5MF and ATP5PF and ATP5ME and ATP5MC3) or (ATP5MC3 and ATP5MG and NSF and ATP5PD and ATP5PB and ATP5MF and ATP5PF and ATP5ME) or (ATP5MG and NSF and ATP5PD and ATP5MC2 and ATP5PF and ATP5MF and ATP5ME and ATP5PB) or (ATP5MG and NSF and ATP5MC1 and ATP5MF and ATP5PB and ATP5PD and ATP5PF and ATP5ME) or (ATP5MG and NSF and ATP5MC1 and ATP5MF and ATP5PB and ATP5PD and ATP5PF and ATP5ME) or (ATP5MG and NSF and ATP5PD and ATP5MF and ATP5MC2 and ATP5PF and ATP5ME and ATP5PB) or (ATP5MG and NSF and ATP5PD and ATP5MF and ATP5PB and ATP5PF and ATP5ME and ATP5MC3) or (ATP5MC3 and ATP5MG and NSF and ATP5PD and ATP5MF and ATP5PF and ATP5ME and ATP5PB) or (ATP5MC2 and NSF and ATP5PB and ATP5PD and ATP5ME and ATP5MG and ATP5PF and ATP5MF) or (NSF and ATP5MF and ATP5PB and ATP5PD and ATP5PF and ATP5MC1 and ATP5ME and ATP5MG) or (NSF and ATP5MF and ATP5PD and ATP5PF and ATP5ME and ATP5PB and ATP5MG and ATP5MC3) or (ATP5MG and NSF and ATP5PD and ATP5MF and ATP5PB and ATP5PF and ATP5ME and ATP5MC3) or (ATP5MG and NSF and ATP5PD and ATP5PB and ATP5MF and ATP5MC2 and ATP5PF and ATP5ME) or (ATP5MG and NSF and ATP5PD and ATP5MF and ATP5PF and ATP5MC1 and ATP5ME and ATP5PB) or (ATP5MG and NSF and ATP5PD and ATP5MF and ATP5PB and ATP5MC3 and ATP5PF and ATP5ME) or (ATP5MC3 and ATP5MG and NSF and ATP5PD and ATP5PF and ATP5MF and ATP5ME and ATP5PB) or (ATP5MC3 and ATP5MG and NSF and ATP5PD and ATP5MF and ATP5PB and ATP5PF and ATP5ME) or (ATP5MG and ATP5MC2 and NSF and ATP5PD and ATP5MF and ATP5PF and ATP5ME and ATP5PB) or (ATP5MC3 and NSF and ATP5PB and ATP5PD and ATP5PF and ATP5ME and ATP5MG and ATP5MF) or (ATP5MC3 and NSF and ATP5PB and ATP5PD and ATP5ME and ATP5MG and ATP5MF and ATP5PF) or (NSF and ATP5MF and ATP5PB and ATP5PD and ATP5ME and ATP5MG and ATP5MC2 and ATP5PF) or (NSF and ATP5PB and ATP5PD and ATP5PF and ATP5ME and ATP5MC3 and ATP5MG and ATP5MF) or (ATP5MG and NSF and ATP5PD and ATP5MF and ATP5PB and ATP5PF and ATP5ME and ATP5MC3) or (ATP5MG and ATP5MC2 and NSF and ATP5PD and ATP5MF and ATP5PF and ATP5ME and ATP5PB) or (ATP5MG and NSF and ATP5PD and ATP5PB and ATP5MF and ATP5PF and ATP5ME and ATP5MC3) or (NSF and ATP5MF and ATP5PB and ATP5PD and ATP5PF and ATP5MC1 and ATP5ME and ATP5MG) or (ATP5MC2 and NSF and ATP5PB and ATP5PD and ATP5PF and ATP5ME and ATP5MG and ATP5MF) or (ATP5MG and NSF and ATP5PD and ATP5MC2 and ATP5PF and ATP5MF and ATP5ME and ATP5PB) or (ATP5MG and NSF and ATP5MC1 and ATP5PD and ATP5PB and ATP5MF and ATP5PF and ATP5ME) or (ATP5MG and ATP5MC2 and NSF and ATP5PD and ATP5PB and ATP5MF and ATP5PF and ATP5ME) or (NSF and ATP5MF and ATP5PB and ATP5PD and ATP5ME and ATP5MG and ATP5MC2 and ATP5PF) or (ATP5MC3 and NSF and ATP5PF and ATP5PD and ATP5ME and ATP5PB and ATP5MG and ATP5MF) or (ATP5MG and NSF and ATP5MC1 and ATP5PB and ATP5PD and ATP5PF and ATP5MF and ATP5ME) or (ATP5MG and NSF and ATP5MC1 and ATP5PD and ATP5MF and ATP5PB and ATP5PF and ATP5ME) or (ATP5MG and NSF and ATP5MC1 and ATP5PB and ATP5MF and ATP5PD and ATP5PF and ATP5ME) or (ATP5MG and NSF and ATP5PD and ATP5PB and ATP5PF and ATP5MF and ATP5MC1 and ATP5ME) or (ATP5MG and NSF and ATP5PD and ATP5MF and ATP5PB and ATP5PF and ATP5ME and ATP5MC3) or (ATP5MC2 and NSF and ATP5MF and ATP5PB and ATP5PD and ATP5PF and ATP5ME and ATP5MG) or (NSF and ATP5PF and ATP5PD and ATP5ME and ATP5PB and ATP5MG and ATP5MC2 and ATP5MF) or (ATP5MG and NSF and ATP5MC1 and ATP5MF and ATP5PD and ATP5PF and ATP5ME and ATP5PB) or (ATP5MG and NSF and ATP5PD and ATP5PB and ATP5MC2 and ATP5MF and ATP5PF and ATP5ME) or (ATP5MC3 and ATP5MG and NSF and ATP5PD and ATP5MF and ATP5PB and ATP5PF and ATP5ME) or (NSF and ATP5PD and ATP5ME and ATP5PB and ATP5MG and ATP5MF and ATP5MC3 and ATP5PF) or (ATP5MG and ATP5MC2 and NSF and ATP5PD and ATP5MF and ATP5PF and ATP5ME and ATP5PB) or (ATP5MC2 and NSF and ATP5PB and ATP5PD and ATP5ME and ATP5MG and ATP5MF and ATP5PF) or (NSF and ATP5MF and ATP5PB and ATP5PD and ATP5PF and ATP5ME and ATP5MG and ATP5MC3) or (ATP5MG and NSF and ATP5PD and ATP5PB and ATP5MF and ATP5MC3 and ATP5PF and ATP5ME) or (ATP5MC2 and NSF and ATP5PB and ATP5PD and ATP5ME and ATP5MG and ATP5MF and ATP5PF) or (NSF and ATP5PF and ATP5PD and ATP5ME and ATP5MC3 and ATP5PB and ATP5MG and ATP5MF) or (ATP5MC2 and NSF and ATP5MF and ATP5PF and ATP5PD and ATP5ME and ATP5PB and ATP5MG) or (NSF and ATP5PB and ATP5PD and ATP5ME and ATP5MG and ATP5MC2 and ATP5PF and ATP5MF) or (ATP5MG and NSF and ATP5MC1 and ATP5PD and ATP5PF and ATP5MF and ATP5ME and ATP5PB) or (ATP5MC2 and NSF and ATP5PD and ATP5ME and ATP5PB and ATP5MG and ATP5MF and ATP5PF) or (NSF and ATP5PB and ATP5PD and ATP5PF and ATP5ME and ATP5MG and ATP5MC3 and ATP5MF) or (NSF and ATP5MF and ATP5PB and ATP5PF and ATP5PD and ATP5ME and ATP5MG and ATP5MC2) or (NSF and ATP5MF and ATP5PD and ATP5PF and ATP5ME and ATP5PB and ATP5MG and ATP5MC2) or (NSF and ATP5PD and ATP5PF and ATP5MC1 and ATP5ME and ATP5PB and ATP5MG and ATP5MF) or (ATP5MC3 and ATP5MG and NSF and ATP5PD and ATP5MF and ATP5PB and ATP5PF and ATP5ME) or (ATP5MG and NSF and ATP5MC1 and ATP5PD and ATP5PF and

Subsystem: Transport